filtered-Reactions.tbl (DriesClose/Validation-PaRMMoSaHN): adenine and adenosine salvage II
Organism: an organism or community that the file does not name
4 reactions and 2 genes.

- PRPP + Adenine -> PPi + H+ + AMP in the cytosol. AMP:diphosphate phospho-D-ribosyltransferase (EC 2.4.2.7), encoded by HFBJIN_08340. KEGG R00190; MetaNetX MNXR95482.
- PRPP + Guanine -> PPi + H+ + GMP in the cytosol. GMP:diphosphate 5-phospho-alpha-D-ribosyltransferase (EC 2.4.2.22), encoded by HFBJIN_08340 or HFBJIN_12635. KEGG R01229; MetaNetX MNXR100409.
- PRPP + 5-Amino-4-imidazolecarboxyamide -> PPi + H+ + AICAR in the cytosol. 1-(5'-Phosphoribosyl)-5-amino-4-imidazolecarboxamide:pyrophosphate phosphoribosyltransferase (EC 2.4.2.7), encoded by HFBJIN_08340. KEGG R04378; MetaNetX MNXR95483.
- PPi + H+ + AICAR <-> PRPP + C04051 in the cytosol. adenine phosphoribosyltransferase (EC 2.4.2.7), encoded by HFBJIN_08340. KEGG R04378; MetaNetX MNXR95483.

Genes: HFBJIN_08340, HFBJIN_12635